SGB_021 (petemeng/metagenomics-best-practices): streptomycin biosynthesis
Organism: an organism or community that the file does not name
5 reactions and 1 gene.

- Glucose-1-phosphate <=> D-glucose-6-phosphate in the cytosol. alpha-D-Glucose 1-phosphate 1,6-phosphomutase (EC 5.4.2.2), encoded by SGB_021__k141_21023_1. KEGG R08639; MetaNetX MNXR102548.
- Ribose 1-phosphate <=> ribose-5-phosphate in the cytosol. D-Ribose 1,5-phosphomutase (EC 5.4.2.2), encoded by SGB_021__k141_21023_1. MetaNetX MNXR106810.
- alpha-D-Hexose 1-phosphate <=> alpha-D-Hexose 6-phosphate in the cytosol. alpha-D-Hexose 1-phosphate 1,6-phosphomutase (EC 5.4.2.2), encoded by SGB_021__k141_21023_1. KEGG R03319; MetaNetX MNXR108091.
- Glucose-1-phosphate <=> beta-D-Glucose 6-phosphate in the cytosol. alpha-D-glucose 1,6-phosphomutase (EC 5.4.2.2), encoded by SGB_021__k141_21023_1.
- Ribose 1-phosphate <=> alpha-D-Ribose 5-phosphate in the cytosol. D-Ribose 1,5-phosphomutase (EC 5.4.2.2), encoded by SGB_021__k141_21023_1.